muropeptide degradation in an organism or community that the file does not name
Subsystem of filtered-Reactions.tbl (DriesClose/Validation-PaRMMoSaHN), a genome-scale metabolic model of an organism or community that the file does not name. It holds 12 reactions and 2 genes.

1. L-cysteinylglycine dipeptidase (rxn00650_c0), EC 3.4.13.18
   H2O + Cys-Gly -> L-Cysteine + Glycine  (cytosol)
   Genes: NOEMGP_02995 or NOEMGP_09650

2. Nalpha-(beta-alanyl)-L-histidine hydrolase (rxn00865_c0), EC 3.4.13.18
   H2O + Carnosine <-> beta-Alanine + L-Histidine  (cytosol)
   Genes: NOEMGP_02995 or NOEMGP_09650

3. alpha-Aminobutyryl histidine hydrolase (rxn01464_c0), EC 3.4.13.18
   H2O + Homocarnosine <-> L-Histidine + GABA  (cytosol)
   Genes: NOEMGP_02995 or NOEMGP_09650

4. L-alanyl-gamma-L-glutamate peptidase (rxn08775_c0), EC 3.4.13.18
   H2O + L-alanine-L-glutamate <-> L-Glutamate + L-Alanine  (cytosol)
   Genes: NOEMGP_02995 or NOEMGP_09650

5. aminopeptidase (rxn12633_c0), EC 3.4.13.18
   H2O + ala-L-asp-L -> L-Aspartate + L-Alanine  (cytosol)
   Genes: NOEMGP_02995 or NOEMGP_09650

6. aminopeptidase (rxn12635_c0), EC 3.4.13.18
   H2O + Gly-Met -> L-Methionine + Glycine  (cytosol)
   Genes: NOEMGP_02995 or NOEMGP_09650

7. aminopeptidase (rxn12637_c0), EC 3.4.13.18
   H2O + gly-asp-L -> L-Aspartate + Glycine  (cytosol)
   Genes: NOEMGP_02995 or NOEMGP_09650

8. aminopeptidase (rxn12639_c0), EC 3.4.13.18
   H2O + Ala-Gln -> L-Glutamine + L-Alanine  (cytosol)
   Genes: NOEMGP_02995 or NOEMGP_09650

9. aminopeptidase (rxn12641_c0), EC 3.4.13.18
   H2O + L-alanylglycine -> L-Alanine + Glycine  (cytosol)
   Genes: NOEMGP_02995 or NOEMGP_09650

10. aminopeptidase (rxn12642_c0), EC 3.4.13.18
   H2O + Ala-His -> L-Alanine + L-Histidine  (cytosol)
   Genes: NOEMGP_02995 or NOEMGP_09650

11. aminopeptidase (rxn12643_c0), EC 3.4.13.18
   H2O + Ala-Leu -> L-Alanine + L-Leucine  (cytosol)
   Genes: NOEMGP_02995 or NOEMGP_09650

12. aminopeptidase (rxn12646_c0), EC 3.4.13.18
   H2O + Gly-Gln -> L-Glutamine + Glycine  (cytosol)
   Genes: NOEMGP_02995 or NOEMGP_09650